# Cardiolipin Biosynthesis CL(15:0/i-18:0/19:0/25:0) (SMP0301368)

Organism: Mus musculus
Category: Metabolite Pathway / Metabolic

## Reactions among these elements
1. Dihydroxyacetone phosphate + NADH => Glycerol 3-phosphate + NAD; enzyme: Glycerol-3-phosphate dehydrogenase [NAD(+)], cytoplasmic (Gpd1)
2. CDP-DG(15:0/15:0) + Glycerol 3-phosphate => PGP(15:0/15:0) + Cytidine monophosphate; enzyme: CDP-diacylglycerol--glycerol-3-phosphate 3-phosphatidyltransferase, mitochondrial

## Proteins
Glycerol-3-phosphate dehydrogenase [NAD(+)], cytoplasmic (Gpd1, P13707); Glycerol-3-phosphate dehydrogenase [NAD(+)], cytoplasmic (Gpd1, Q5DTS5); 1-Acyl-sn-glycerol-3-phosphate acyltransferase epsilon (Agpat5, Q9D1E8); 1-acyl-sn-glycerol-3-phosphate acyltransferase epsilon (Agpat5, Q8CGN6); Phosphatidate cytidylyltransferase 2 (Cds2, Q99L43); Phosphatidate cytidylyltransferase 2 (Cds2, Q6NSU1); CDP-diacylglycerol--glycerol-3-phosphate 3-phosphatidyltransferase, mitochondrial (Pgs1, Q8BHF7); CDP-diacylglycerol--glycerol-3-phosphate 3-phosphatidyltransferase, mitochondrial (Pgs1, Q8R4R7); Phosphatidylglycerophosphatase and protein-tyrosine phosphatase 1 (Ptpmt1, Q66GT5); Phosphatidylglycerophosphatase and protein-tyrosine phosphatase 1 (Ptpmt1, Q9D622); Glycerol-3-phosphate acyltransferase; Cardiolipin synthase

## Genes in the diagram
Gpam, Crls1

## Metabolites
CDP-DG(15:0/15:0); Coenzyme A; Cytidine monophosphate; Cytidine triphosphate; Dihydroxyacetone phosphate; Glycerol 3-phosphate; Hydrogen Ion; LysoPA(15:0/0:0); NAD; NADH; Oleoyl-CoA; PA(15:0/15:0); PG(16:0/16:0); PGP(15:0/15:0); Phosphate; Pyrophosphate; Tetradecanoyl-CoA ; Water

## Description
Cardiolipin (CL) is an important component of the inner mitochondrial membrane where it constitutes about 20% of the total lipid composition. It is essential for the optimal function of numerous enzymes that are involved in mitochondrial energy metabolism (Wikipedia). Cardiolipin biosynthesis occurs mainly in the mitochondria, but there also exists an alternative synthesis route for CDP-diacylglycerol that takes place in the endoplasmic reticulum. This second route may supplement this pathway. All membrane-localized enzymes are coloured dark green in the image. First, dihydroxyacetone phosphate (or glycerone phosphate) from glycolysis is used by the cytosolic enzyme glycerol-3-phosphate dehydrogenase [NAD(+)] to synthesize sn-glycerol 3-phosphate. Second, the mitochondrial outer membrane enzyme glycerol-3-phosphate acyltransferase esterifies an acyl-group to the sn-1 position of sn-glycerol 3-phosphate to form 1-acyl-sn-glycerol 3-phosphate (lysophosphatidic acid or LPA). Third, the enzyme 1-acyl-sn-glycerol-3-phosphate acyltransferase converts LPA into phosphatidic acid (PA or 1,2-diacyl-sn-glycerol 3-phosphate) by esterifying an acyl-group to the sn-2 position of the glycerol backbone. PA is then transferred to the inner mitochondrial membrane to continue cardiolipin synthesis. Fourth, magnesium-dependent phosphatidate cytidylyltransferase catalyzes the conversion of PA into CDP-diacylglycerol. Fifth, CDP-diacylglycerol--glycerol-3-phosphate 3-phosphatidyltransferase synthesizes phosphatidylglycerophosphate (PGP). Sixth, phosphatidylglycerophosphatase and protein-tyrosine phosphatase dephosphorylates PGP to form phosphatidylglycerol (PG). Last, cardiolipin synthase catalyzes the synthesis of cardiolipin by transferring a phosphatidyl group from a second CDP-diacylglycerol to PG. It requires a divalent metal cation cofactor.

## References
PMID 3027100, PMID 3755721, PMID 3015943, PMID 1721057, PMID 16682971, PMID 16141072